A KEGG organism pathway
Organism: Synechococcus sp. NIES-970 (Prokaryotes > Bacteria > Cyanobacteriota > Picosynechococcus)
Genes are placed on KEGG's reference pathway by orthology. The organism may not use every step.
Only part of this genome's gene assignments is listed here.

Reactions
- 3-Dehydrosphinganine => Sphinganine. Sphinganine + NADP+ <=> 3-Dehydrosphinganine + NADPH + H+ (R02978, EC 1.1.1.102). Catalysed by 3-dehydrosphinganine reductase: NIES970_18620.
- Glucosylceramide => N-Acylsphingosine. Glucosylceramide + H2O <=> D-Glucose + N-Acylsphingosine (R01498, EC 3.2.1.45). Catalysed by non-lysosomal glucosylceramidase: NIES970_25530.
- D-Glucosylsphingosine => Sphingosine. D-Glucosylsphingosine + H2O <=> D-Glucose + Sphingosine (R13178, EC 3.2.1.45). Catalysed by non-lysosomal glucosylceramidase: NIES970_25530.

The pathway described above: Sphingolipid metabolism - Synechococcus sp. NIES-970
KEGG pathway synn00600
Class: Metabolism > Lipid metabolism
